Cardiolipin Biosynthesis CL(14:0/i-15:0/16:0/i-18:0) (SMP0203317)

Organism: Homo sapiens
Category: Metabolic

Description:
Cardiolipin (CL) is an important component of the inner mitochondrial membrane where it constitutes about 20% of the total lipid composition. It is essential for the optimal function of numerous enzymes that are involved in mitochondrial energy metabolism (Wikipedia). Cardiolipin biosynthesis occurs mainly in the mitochondria, but there also exists an alternative synthesis route for CDP-diacylglycerol that takes place in the endoplasmic reticulum. This second route may supplement this pathway. All membrane-localized enzymes are coloured dark green in the image. First, dihydroxyacetone phosphate (or glycerone phosphate) from glycolysis is used by the cytosolic enzyme glycerol-3-phosphate dehydrogenase [NAD(+)] to synthesize sn-glycerol 3-phosphate. Second, the mitochondrial outer membrane enzyme glycerol-3-phosphate acyltransferase esterifies an acyl-group to the sn-1 position of sn-glycerol 3-phosphate to form 1-acyl-sn-glycerol 3-phosphate (lysophosphatidic acid or LPA). Third, the enzyme 1-acyl-sn-glycerol-3-phosphate acyltransferase converts LPA into phosphatidic acid (PA or 1,2-diacyl-sn-glycerol 3-phosphate) by esterifying an acyl-group to the sn-2 position of the glycerol backbone. PA is then transferred to the inner mitochondrial membrane to continue cardiolipin synthesis. Fourth, magnesium-dependent phosphatidate cytidylyltransferase catalyzes the conversion of PA into CDP-diacylglycerol. Fifth, CDP-diacylglycerol--glycerol-3-phosphate 3-phosphatidyltransferase synthesizes phosphatidylglycerophosphate (PGP). Sixth, phosphatidylglycerophosphatase and protein-tyrosine phosphatase dephosphorylates PGP to form phosphatidylglycerol (PG). Last, cardiolipin synthase catalyzes the synthesis of cardiolipin by transferring a phosphatidyl group from a second CDP-diacylglycerol to PG. It requires a divalent metal cation cofactor.

Reactions among these elements:
1. Dihydroxyacetone phosphate + NADH => Glycerol 3-phosphate + NAD; catalysed by Glycerol-3-phosphate dehydrogenase [NAD(+)], cytoplasmic (GPD1)
2. Tetradecanoyl-CoA  + Glycerol 3-phosphate => Coenzyme A + LysoPA(14:0/0:0); catalysed by Glycerol-3-phosphate acyltransferase (GPAM), glycerol-3-phosphate acyltransferase

Proteins:
Glycerol-3-phosphate dehydrogenase [NAD(+)], cytoplasmic (GPD1, P21695); 1-Acyl-sn-glycerol-3-phosphate acyltransferase epsilon (AGPAT5, Q9NUQ2); Phosphatidate cytidylyltransferase 2 (CDS2, O95674); CDP-diacylglycerol--glycerol-3-phosphate 3-phosphatidyltransferase, mitochondrial (PGS1, Q32NB8); Phosphatidylglycerophosphatase and protein-tyrosine phosphatase 1 (PTPMT1, Q8WUK0); Cardiolipin synthase (CRLS1, Q9UJA2); Glycerol-3-phosphate acyltransferase

Genes in the diagram:
GPAM

Metabolites:
Coenzyme A; Cytidine monophosphate; Cytidine triphosphate; Dihydroxyacetone phosphate; Glycerol 3-phosphate; Hydrogen Ion; Isopentadecanoyl-CoA; LysoPA(14:0/0:0); NAD; NADH; PA(14:0/i-15:0); PG(16:0/16:0); Phosphate; Pyrophosphate; Tetradecanoyl-CoA ; Water

References:
PMID 16678169, PMID 21173190, PMID 22409430, PMID 18238778, PMID 24549054, PMID 7772607, PMID 14702039, PMID 17974005